AGORA2 Klebsiella pneumoniae subsp pneumoniae 12 3578: NAD metabolism
Organism: Klebsiella pneumoniae subsp pneumoniae 12 3578
24 reactions and 31 genes.
Reactions are grouped by the subsystem they have in other AGORA2 strains.

- L-aspartate + H2O + O2 => Hydrogen peroxide + Ammonium + Oxaloacetate in the cytoplasm. L-aspartate oxidase (EC 1.4.3.16), encoded by J175_RS0117660 or WP_017900412.1.
- L-aspartate + NAD+ => 2 H+ + Iminoaspartate + NADH in the cytoplasm. L-aspartate oxidase (EC 1.4.3.16), encoded by WP_017899778.1.
- Dihydroxyacetone phosphate + Iminoaspartate => 2 H2O + phosphate + quinolinate(2-) in the cytoplasm. quinolinate synthase (EC 4.1.99.-), encoded by 1306950.3.1819.peg.
- 2 H+ + 5-Phospho-alpha-D-ribose 1-diphosphate + quinolinate(2-) => CO2 + Nicotinate D-ribonucleotide + Diphosphate in the cytoplasm. Nicotinate-Nucleotide Diphosphorylase (Carboxylating) (EC 2.4.2.19), encoded by 1306950.3.4889.peg.
- ATP + H+ + Nicotinate D-ribonucleotide => Deamino-NAD+ + Diphosphate in the cytoplasm. Nicotinate-Nucleotide Adenylyltransferase (EC 2.7.7.1, 2.7.7.18), encoded by 1306950.3.884_4.peg.
- ATP + Deamino-NAD+ + Ammonium => AMP + H+ + NAD+ + Diphosphate in the cytoplasm. NAD synthase (nh3) (EC 6.3.1.5, 6.3.5.1), encoded by 1306950.3.129.peg.
- ATP + Deamino-NAD+ + L-glutamine + H2O => AMP + L-glutamate + H+ + NAD+ + Diphosphate in the cytoplasm. NAD Synthase (Glutamine-Hydrolysing) (EC 6.3.5.1), encoded by WP_017900421.1.
- Deamino-NAD+ + H2O <=> AMP + 2 H+ + Nicotinate D-ribonucleotide in the cytoplasm. Deamino-NAD+ Nucleotidohydrolase (EC 3.6.1.9), encoded by WP_017900064.1.
- 5,6-Dimethylbenzimidazole + Nicotinate D-ribonucleotide => N1-(5-Phospho-alpha-D-ribosyl)-5,6-dimethylbenzimidazole + H+ + Nicotinate in the cytoplasm. Nicotinate-nucleotide dimethylbenzimidazole phosphoribosyltransferase (EC 2.4.2.21), encoded by WP_017899200.1 or J175_RS0110090 or J175_RS0105450 or WP_017899695.1.
- H+ + Nicotinate + 5-Phospho-alpha-D-ribose 1-diphosphate => Nicotinate D-ribonucleotide + Diphosphate in the cytoplasm. NAPRTase (EC 2.4.2.11), encoded by J175_RS0107860 or WP_004201408.1.
- H2O + Nicotinate D-ribonucleotide => Nicotinate D-ribonucleoside + phosphate in the cytoplasm. Nicotinate D-Ribonucleotide Phosphohydrolase (EC 3.1.3.-, 3.1.3.5), encoded by J175_RS0102505.
- H+ + Nicotinate + alpha-D-Ribose 1-phosphate <=> Nicotinate D-ribonucleoside + phosphate in the cytoplasm. nucleotide phosphatase (EC 2.4.2.1), encoded by J175_RS0125725 or WP_004886539.1.
- L-aspartate + Fumarate => H+ + Iminoaspartate + Succinate in the cytoplasm. L-aspartate oxidase (EC 1.4.3.16), no gene assigned.
- L-aspartate + O2 => Hydrogen peroxide + H+ + Iminoaspartate in the cytoplasm. L-aspartate oxidase (EC 1.4.3.16), encoded by 1306950.3.3516.peg.
- L-aspartate + NADP+ => 2 H+ + Iminoaspartate + NADPH in the cytoplasm. L-aspartate:nad[c]P+ oxidoreductase (deaminating) (EC 1.4.1.21), encoded by WP_017899778.1.
- H2O + NAD+ => AMP + 2 H+ + NMN in the cytoplasm. NAD diphosphatase (EC 3.6.1.22, 3.6.1.9), encoded by WP_017900064.1.
- ATP + H+ + NMN => NAD+ + Diphosphate in the cytoplasm. nicotinamide-nucleotide adenylyltransferase (EC 2.7.7.1, 2.7.7.18), encoded by J175_RS0125700 or WP_012967599.1 or J175_RS0104470.
- ADP + H+ + NMN => ATP + N-Ribosylnicotinamide in the cytoplasm. NMN phosphatase (EC 3.1.3.2), encoded by J175_RS0125700 or J175_RS0125555.
- phosphate + N-Ribosylnicotinamide <=> H+ + Nicotinamide + alpha-D-Ribose 1-phosphate in the cytoplasm. Purine-Nucleoside Phosphorylase (EC 2.4.2.-, 2.4.2.1), encoded by J175_RS0125725 or WP_004886539.1.
- H2O + Nicotinamide => Nicotinate + Ammonium in the cytoplasm. nicotinamidase (EC 3.5.1.19), encoded by J175_RS0100110.
- ATP + NAD+ => ADP + H+ + NADP+ in the cytoplasm. NAD Kinase (EC 2.7.1.23), encoded by J175_RS0120215.
- dTTP + NAD+ => dTDP + H+ + NADP+ in the cytoplasm. NAD kinase (dTTP) (EC 2.7.1.23), encoded by J175_RS0120215.
- H2O + NADP+ => NAD+ + phosphate in the cytoplasm. NADP phosphatase (EC 3.1.3.-, 3.1.3.1, 3.1.3.2), encoded by WP_017900227.1.
- NAD+ + NADPH <=> NADH + NADP+ in the cytoplasm. NAD(P) transhydrogenase (B-specific) (EC 1.6.1.1), encoded by WP_002883016.1 or J175_RS0111220 or J175_RS0101070 or J175_RS0101065 or WP_004887040.1.